Tyrosine metabolism in Bifidobacterium breve (strain ACS-071-V-Sch8b)
Subsystem of Path2Models BMID000000141922, a genome-scale metabolic model of Bifidobacterium breve (strain ACS-071-V-Sch8b). It holds 4 reactions and 3 genes.
The model assigns no subsystems; reactions are grouped by the KEGG pathway of their KEGG reaction, so a group may be only a fragment of its pathway. Arrows are two-way because the pipeline did not curate directions.

1. 3,4-dihydroxyphenylethyleneglycol:NAD+ oxidoreductase, EC 1.1.1.1
   3,4-dihydroxyphenylethyleneglycol + NAD(+) <=> H(+) + NADH(2-) + 3,4-dihydroxymandelaldehyde  (intracellular)
   Genes: HMPREF9228_1699

2. L-tyrosine:2-oxoglutarate aminotransferase, EC 2.6.1.1, 2.6.1.5, 2.6.1.57, 2.6.1.9
   2-oxoglutarate + L-tyrosine zwitterion <=> 3-(4-hydroxyphenyl)pyruvate + L-glutamate  (intracellular)
   Genes: HMPREF9228_0875 or HMPREF9228_0584

3. L-Tyrosine:oxygen oxidoreductase (deaminating), EC 1.4.3.2
   H(+) + H2O + dioxygen + L-tyrosine zwitterion <=> H(+) + NH4(+) + 3-(4-hydroxyphenyl)pyruvate + hydrogen peroxide  (intracellular)
   Genes: HMPREF9228_0584 or HMPREF9228_0875

4. L-tyrosine:pyruvate aminotransferase, EC 2.6.1.58
   pyruvate + L-tyrosine zwitterion <=> 3-(4-hydroxyphenyl)pyruvate + L-alanine zwitterion  (intracellular)
   Genes: HMPREF9228_0584 or HMPREF9228_0875

Genes: HMPREF9228_1699, HMPREF9228_0875, HMPREF9228_0584